One subsystem of SRR9275485.asm1 (Gibbons-Lab/2021_microbiome_course_data), a genome-scale metabolic model of an organism or community that the file does not name: 26 reactions and 11 genes.
The model file names no subsystems; reactions are grouped by the subsystem or pathway that their identifiers have in BiGG, VMH, KEGG or MetaCyc, so a group may be only a fragment of its pathway.

- Acetyl-CoA + ATP + Bicarbonate => ADP + H+ + Malonyl CoA + Phosphate in the cytosol. Acetyl-CoA carboxylase (EC 6.4.1.2), encoded by k141_128_15 or k141_147_30 or k141_33_2 or k141_33_3 or (k141_128_15 and k141_33_2) or (k141_128_15 and k141_33_3) or (k141_147_30 and k141_33_2) or (k141_33_3 and k141_72_124) or (k141_147_30 and k141_33_3 and k141_72_124).
- Acyl carrier protein + Malonyl CoA <=> Coenzyme A + Malonyl-[acyl-carrier protein] in the cytosol. Malonyl-CoA-ACP transacylase (EC 2.3.1.-, 2.3.1.0, 2.3.1.39, 2.3.1.85, 2.3.1.86), encoded by k141_100_153 or (k141_100_153 and k141_135_233).
- Flavin adenine dinucleotide oxidized + Hexanoyl-CoA (n-C6:0CoA) <=> Flavin adenine dinucleotide reduced + Trans-Hex-2-enoyl-CoA in the cytosol. Acyl-CoA dehydrogenase (hexanoyl-CoA) (EC 1.3.99.3), encoded by k141_28_103.
- (S)-3-Hydroxyhexanoyl-CoA <=> H2O + Trans-Hex-2-enoyl-CoA in the cytosol. 3-hydroxyacyl-CoA dehydratase (3-hydroxyhexanoyl-CoA) (EC 4.2.1.17, 4.2.1.74), encoded by k141_89_159.
- Flavin adenine dinucleotide oxidized + Octanoyl-CoA (n-C8:0CoA) <=> Flavin adenine dinucleotide reduced + Trans-Oct-2-enoyl-CoA in the cytosol. Acyl-CoA dehydrogenase (octanoyl-CoA) (EC 1.3.3.6, 1.3.8.7, 1.3.8.8, 1.3.99.-, 1.3.99.3), encoded by k141_28_103.
- (S)-3-Hydroxyoctanoyl-CoA <=> H2O + Trans-Oct-2-enoyl-CoA in the cytosol. 3-hydroxyacyl-CoA dehydratase (3-hydroxyoctanoyl-CoA) (EC 4.2.1.17, 4.2.1.74), encoded by k141_89_159.
- Decanoyl-CoA (n-C10:0CoA) + Flavin adenine dinucleotide oxidized <=> Trans-Dec-2-enoyl-CoA + Flavin adenine dinucleotide reduced in the cytosol. Acyl-CoA dehydrogenase (decanoyl-CoA) (EC 1.3.99.3), encoded by k141_28_103.
- (S)-3-Hydroxydecanoyl-CoA <=> Trans-Dec-2-enoyl-CoA + H2O in the cytosol. 3-hydroxyacyl-CoA dehydratase (3-hydroxydecanoyl-CoA) (EC 4.2.1.17, 4.2.1.74), encoded by k141_89_159.
- Dodecanoyl-CoA (n-C12:0CoA) + Flavin adenine dinucleotide oxidized <=> Trans-Dodec-2-enoyl-CoA + Flavin adenine dinucleotide reduced in the cytosol. Acyl-CoA dehydrogenase (dodecanoyl-CoA) (EC 1.3.3.6, 1.3.8.7, 1.3.8.8, 1.3.99.-, 1.3.99.3), encoded by k141_28_103.
- (S)-3-Hydroxydodecanoyl-CoA <=> Trans-Dodec-2-enoyl-CoA + H2O in the cytosol. 3-hydroxyacyl-CoA dehydratase (3-hydroxydodecanoyl-CoA) (EC 4.2.1.17, 4.2.1.74), encoded by k141_89_159.
- Flavin adenine dinucleotide oxidized + Tetradecanoyl-CoA (n-C14:0CoA) <=> Flavin adenine dinucleotide reduced + Trans-Tetradec-2-enoyl-CoA in the cytosol. Acyl-CoA dehydrogenase (tetradecanoyl-CoA) (EC 1.3.3.6, 1.3.8.7, 1.3.8.8, 1.3.8.9, 1.3.99.-, 1.3.99.3), encoded by k141_28_103.
- Tetradecenoyl-CoA (n-C14:1CoA) <=> Trans-Tetradec-2-enoyl-CoA in the cytosol. 3-cis-2-trans-enoyl-CoA isomerase (EC 5.3.3.8), encoded by k141_89_159.
- (S)-3-Hydroxytetradecanoyl-CoA <=> H2O + Trans-Tetradec-2-enoyl-CoA in the cytosol. 3-hydroxyacyl-CoA dehydratase (3-hydroxytetradecanoyl-CoA) (EC 4.2.1.17, 4.2.1.74), encoded by k141_89_159.
- Flavin adenine dinucleotide oxidized + Palmitoyl-CoA (n-C16:0CoA) <=> Flavin adenine dinucleotide reduced + Trans-Hexadec-2-enoyl-CoA in the cytosol. Acyl-CoA dehydrogenase (hexadecanoyl-CoA) (EC 1.3.3.6, 1.3.8.7, 1.3.8.8, 1.3.8.9, 1.3.99.-, 1.3.99.3), encoded by k141_28_103.
- Hexadecenoyl-CoA (n-C16:1CoA) <=> Trans-Hexadec-2-enoyl-CoA in the cytosol. 3-cis-2-trans-enoyl-CoA isomerase (EC 5.3.3.8), encoded by k141_89_159.
- (S)-3-Hydroxyhexadecanoyl-CoA <=> H2O + Trans-Hexadec-2-enoyl-CoA in the cytosol. 3-hydroxyacyl-CoA dehydratase (3-hydroxyhexadecanoyl-CoA) (EC 4.2.1.17, 4.2.1.74), encoded by k141_89_159.
- Flavin adenine dinucleotide oxidized + Stearoyl-CoA (n-C18:0CoA) <=> Flavin adenine dinucleotide reduced + Trans-Octadec-2-enoyl-CoA in the cytosol. Acyl-CoA dehydrogenase (octadecanoyl-CoA), encoded by k141_28_103.
- Octadecenoyl-CoA (n-C18:1CoA) <=> Trans-Octadec-2-enoyl-CoA in the cytosol. 3-cis-2-trans-enoyl-CoA isomerase (EC 5.3.3.8), encoded by k141_89_159.
- (S)-3-Hydroxyoctadecanoyl-CoA <=> H2O + Trans-Octadec-2-enoyl-CoA in the cytosol. 3-hydroxyacyl-CoA dehydratase (3-hydroxyoctadecanoyl-CoA) (EC 4.2.1.134, 4.2.1.17), encoded by k141_89_159.
- (S)-3-Hydroxybutanoyl-CoA <=> Crotonoyl-CoA + H2O in the cytosol. 3-hydroxyacyl-CoA dehydratase (3-hydroxybutanoyl-CoA) (EC 4.2.1.150, 4.2.1.17, 4.2.1.55), encoded by k141_89_159.
- Crotonoyl-CoA + Flavin adenine dinucleotide reduced => Butanoyl-CoA + Flavin adenine dinucleotide oxidized in the cytosol. Acyl-CoA dehydrogenase (butanoyl-CoA), encoded by k141_28_103 or k141_28_105 or k141_28_106.
- Acetyl-CoA + Butanoyl-CoA <=> 3-Oxohexanoyl-CoA + Coenzyme A in the cytosol. Acetyl-CoA C-acyltransferase (butanoyl-CoA) (r) (EC 2.3.1.16, 2.3.1.9), no gene assigned.
- Butanoyl-CoA + Flavin adenine dinucleotide oxidized => Crotonoyl-CoA + Flavin adenine dinucleotide reduced in the cytosol. Acyl-CoA dehydrogenase (butanoyl-CoA) (EC 1.3.3.6, 1.3.8.1, 1.3.8.7, 1.3.99.-, 1.3.99.3), encoded by k141_28_103.
- Acetyl-CoA + Propanoyl-CoA <=> 3-Ocopentanoyl-CoA + Coenzyme A in the cytosol. Acetyl-CoA C-acyltransferase (3-oxovaleryl-CoA), no gene assigned.
- 3-Ocopentanoyl-CoA + H+ + Nicotinamide adenine dinucleotide - reduced <=> 3-Hydroxypentoyl-CoA + Nicotinamide adenine dinucleotide in the cytosol. 3-hydroxyacyl-CoA dehydrogenase (3-hydroxyacyl-CoA dehydrogenase (3-oxovaleryl-CoA)), no gene assigned.
- 3-Hydroxypentoyl-CoA <=> H2O + Pent-2-enoyl-CoA in the cytosol. 3-hydroxyacyl-CoA dehydratase (3-hydroxypentanoyl-CoA), encoded by k141_89_159.

Genes: k141_128_15, k141_147_30, k141_33_2, k141_33_3, k141_72_124, k141_28_103, k141_28_105, k141_28_106, k141_89_159, k141_100_153, k141_135_233

Subsystem: Membrane Lipid Metabolism